L-aspartate degradation III (anaerobic) in an organism or community that the file does not name
Subsystem of bin_006 (David-Lee86/min-com-choc), a genome-scale metabolic model of an organism or community that the file does not name. It holds 3 reactions and 2 genes.

- succinate [cytosol] + L-aspartate [extracellular] <=> L-aspartate [cytosol] + succinate [extracellular]. aspartate:succinate antiport, no gene assigned.
- L-aspartate <=> ammonium + fumarate in the cytosol. L-Aspartate ammonia-lyase, encoded by bin_006_contig64_122408_123949_-.
- ammonium + L-glutamate + ATP => H+ + L-glutamine + ADP + phosphate in the cytosol. L-Glutamate:ammonia ligase (ADP-forming), encoded by bin_006_contig61_64196_65605_-.